NAD metabolism in Staphylococcus aureus subsp aureus CIG290
Subsystem of AGORA2 Staphylococcus aureus subsp aureus CIG290, a genome-scale metabolic model of Staphylococcus aureus subsp aureus CIG290, version 2.01. It holds 10 reactions and 8 genes.

1. NAD Kinase, EC 2.7.1.23
   ATP + NAD+ => ADP + H+ + NADP+  (cytosol)
   Genes: DH59_RS11750

2. NAD kinase (dTTP), EC 2.7.1.23
   dTTP + NAD+ => dTDP + H+ + NADP+  (cytosol)
   Genes: DH59_RS11750

3. Purine-Nucleoside Phosphorylase, EC 2.4.2.-, 2.4.2.1
   phosphate + N-Ribosylnicotinamide <=> H+ + Nicotinamide + alpha-D-Ribose 1-phosphate  (cytosol)
   Genes: DH59_RS07910 or DH59_RS17625

4. nicotinamidase, EC 3.5.1.19
   H2O + Nicotinamide => Nicotinate + Ammonium  (cytosol)
   Genes: DH59_RS16665

5. NAPRTase, EC 2.4.2.11
   H+ + Nicotinate + 5-Phospho-alpha-D-ribose 1-diphosphate => Nicotinate D-ribonucleotide + Diphosphate  (cytosol)
   Genes: DH59_RS16640

6. Nicotinate-Nucleotide Adenylyltransferase, EC 2.7.7.1, 2.7.7.18
   ATP + H+ + Nicotinate D-ribonucleotide => Deamino-NAD+ + Diphosphate  (cytosol)
   Genes: 931451.3.2173_4.peg

7. NAD synthase (nh3), EC 6.3.1.5, 6.3.5.1
   ATP + Deamino-NAD+ + Ammonium => AMP + H+ + NAD+ + Diphosphate  (cytosol)
   Genes: 931451.3.2475.peg

8. Nicotinate-nucleotide dimethylbenzimidazole phosphoribosyltransferase, EC 2.4.2.21
   5,6-Dimethylbenzimidazole + Nicotinate D-ribonucleotide => N1-(5-Phospho-alpha-D-ribosyl)-5,6-dimethylbenzimidazole + H+ + Nicotinate  (cytosol)

9. nucleotide phosphatase, EC 2.4.2.1
   H+ + Nicotinate + alpha-D-Ribose 1-phosphate <=> Nicotinate D-ribonucleoside + phosphate  (cytosol)
   Genes: DH59_RS07910 or DH59_RS17625

10. Nicotinate D-Ribonucleotide Phosphohydrolase, EC 3.1.3.-, 3.1.3.5
   H2O + Nicotinate D-ribonucleotide => Nicotinate D-ribonucleoside + phosphate  (cytosol)
   Genes: DH59_RS07580

Genes: DH59_RS11750, 931451.3.2475.peg, DH59_RS16640, DH59_RS16665, 931451.3.2173_4.peg, DH59_RS07910, DH59_RS17625, DH59_RS07580